staphylopine biosynthesis in an organism or community that the file does not name
Subsystem of protein (wtscott31/megasphaera-mjr8396c-gem), a genome-scale metabolic model of an organism or community that the file does not name. It holds 5 reactions and 2 genes.

1. glutamine racemase, EC 5.1.1.10, 5.1.1.1
   L-Glutamine <-> D-Glutamine  (cytosol)
   Genes: WP_003808927.1 or WP_033499216.1
   KEGG R00579; MetaNetX MNXR106589

2. serine racemase, EC 5.1.1.10, 5.1.1.1
   L-Serine <-> D-Serine  (cytosol)
   Genes: WP_003808927.1 or WP_033499216.1
   KEGG R00589; MetaNetX MNXR104348

3. ornithine racemase, EC 5.1.1.10, 5.1.1.1
   Ornithine <-> D-Ornithine  (cytosol)
   Genes: WP_003808927.1 or WP_033499216.1
   KEGG R00672; MetaNetX MNXR106636

4. 2-Amino-3-mercaptopropionic acid racemase, EC 5.1.1.10, 5.1.1.1
   L-Cysteine <-> D-Cysteine  (cytosol)
   Genes: WP_003808927.1 or WP_033499216.1
   KEGG R00903; MetaNetX MNXR106740

5. amino-acid racemase, EC 5.1.1.10, 5.1.1.1
   L-Amino acid <-> D-Amino acid  (cytosol)
   Genes: WP_003808927.1 or WP_033499216.1
   KEGG R01265; MetaNetX MNXR106895